One subsystem of Stanieria-Cyanosphaera (paromita98/RECONSTRUCTION-OF-GENOME-SCALE-METABOLIC-MODEL), a genome-scale metabolic model of Stanieria cyanosphaera: 4 reactions.

1. 3alpha-Hydroxy-5beta-cholanate:NAD+ oxidoreductase, EC 1.1.1.52
   NAD + Lithocholate ⇌ H+ + NADH + 3-Oxo-5beta-cholanate  (cytosol)

2. 3,7,12-trioxo-5beta-cholanate dehydrogenase, EC 1.1.1.52
   NAD + Cholate ⇌ H+ + NADH + (5beta,7alpha,12alpha)-7,12-dihydroxy-3-oxocholan-24-oate  (cytosol)

3. 3alpha-hydroxycholanate dehydrogenase (NAD+) utilizing DCA, EC 1.1.1.52
   NAD + Deoxycholate ⇌ H+ + NADH + (5beta,12alpha)-12-hydroxy-3-oxocholan-24-oate  (cytosol)

4. 3-alpha hydroxysteroid dehydrogenase, NAD+ dependent, EC 1.1.1.52
   NAD [cytosol] + Cholate [extracellular space] ⇌ H+ [cytosol] + NADH [cytosol] + (5beta,7alpha,12alpha)-7,12-dihydroxy-3-oxocholan-24-oate [extracellular space]

Subsystem: bile acid 7beta-dehydroxylation